One subsystem of 1950692.0 (lanl/friendlyNets), a genome-scale metabolic model of Bacteroidales bacterium UBA6397: 12 reactions and 12 genes.
The model file names no subsystems; reactions are grouped by the subsystem or pathway that their identifiers have in BiGG, VMH, KEGG or MetaCyc, so a group may be only a fragment of its pathway.

reaction | equation | compartment | EC | gene rule | PMID
5-Amino-2-oxopentanoate:2-oxoglutarate aminotransferase | 2-Oxoglutarate + L-histidinol-phosphate ⇌ imidazole acetol-phosphate + L-Glutamate | cytosol | 2.6.1.9 | MDA3823002.1 | -
5-Formiminotetrahydrofolate:L-glutamate N-formiminotransferase | L-Glutamate + 5-Formiminotetrahydrofolate ⇌ Tetrahydrofolate + N-Formimino-L-glutamate | cytosol | 2.1.2.5 | MDA3821467.1 or MDA3821467.1 | -
1-(5-phospho-D-ribosyl)-ATP:diphosphate phospho-alpha-D-ribosyl-transferase | ATP + PRPP → Phosphoribosyl-ATP + PPi + H+ | cytosol | 2.4.2.17 | MDA3823000.1 | -
L-Histidinol-phosphate phosphohydrolase | H2O + L-histidinol-phosphate → L-Histidinol + Phosphate | cytosol | 3.1.3.15 | MDA3821392.1 | -
L-Histidinol:NAD+ oxidoreductase | NAD + L-Histidinol ⇌ L-Histidinal + NADH + H+ | cytosol | 1.1.1.23 | MDA3822472.1 or MDA3823001.1 | -
L-Histidinal:NAD+ oxidoreductase | H2O + NAD + L-Histidinal → NADH + 2 H+ + L-Histidine | cytosol | 1.1.1.23 | MDA3822472.1 or MDA3823001.1 | -
L-histidine ammonia-lyase (urocanate-forming) | L-Histidine → Urocanate + NH3 | cytosol | 4.3.1.3 | MDA3822280.1 | -
4,5-Dihydro-4-oxo-5-imidazolepropanoate hydro-lyase | H+ + 4-Imidazolone-5-propanoate ⇌ H2O + Urocanate | cytosol | 4.2.1.49 | MDA3822622.1 or MDA3823828.1 | -
N-(5'-Phospho-D-ribosylformimino)-5-amino-1- (5''-phospho-D-ribosyl)-4-imidazolecarboxamide ketol-isomerase | phosphoribosylformiminoaicar-phosphate + H+ ⇌ phosphoribulosylformimino-AICAR-phosphate | cytosol | 5.3.1.16 | MDA3821391.1 | -
4-imidazolone-5-propanoate amidohydrolase | 4-Imidazolone-5-propanoate + H2O + H+ → N-Formimino-L-glutamate | cytosol | 3.5.2.7 | MDA3821468.1 | -
Imidazole acetaldehyde:NAD+ oxidoreductase | Imidazole acetaldehyde + H2O + NAD → 4-Imidazoleacetate + NADH + 2 H+ | cytosol | 1.2.1.3 | MDA3824290.1 | -
D-erythro-1-(Imidazol-4-yl)glycerol 3-phosphate hydro-lyase | D-erythro-imidazol-glycerol-phosphate → H2O + imidazole acetol-phosphate | cytosol | 4.2.1.19 | MDA3821392.1 | -

Genes: MDA3823002.1, MDA3822280.1, MDA3823000.1, MDA3821392.1, MDA3822472.1, MDA3823001.1, MDA3821391.1, MDA3821468.1, MDA3824290.1, MDA3822622.1, MDA3823828.1, MDA3821467.1

Subsystem: Histidine metabolism